iCTH665 (maranasgroup/iCTH669): Nicotinate and nicotinamide metabolism
Organism: an organism or community that the file does not name
5 reactions and 3 genes.
The model file names no subsystems; reactions are grouped by the subsystem or pathway that their identifiers have in BiGG, VMH, KEGG or MetaCyc, so a group may be only a fragment of its pathway.

1. L-aspartate oxidase, EC 1.4.1.21
   L Aspartate c + NAD_c => H plus c + Iminoaspartate_c + NADH_c  (cytosol)
   Genes: GenBank_L__aspartate_oxidase_Clo1313_3018

2. Nicotinate nucleotide adenylyltransferase, EC 2.7.7.18
   ATP_c + H plus c + Nicotinate ribonucleotide c => Deamido NAD c + PPi_c  (cytosol)
   Genes: GenBank_nicotinate_nicotinamide_nucleotide_adenylyltransferase_Clo1313_1016

3. Deamino-NAD+ nucleotidohydrolase, EC 3.6.1.22, 3.6.1.9
   Deamido NAD c + H2O_c => AMP_c + Nicotinate ribonucleotide c + 2 H plus c  (cytosol)
   Genes: GenBank_MazG_family_protein_Clo1313_0245

4. L-aspartate oxidase (nadp), EC 1.4.1.21
   L Aspartate c + NADP_c => H plus c + Iminoaspartate_c + NADPH_c  (cytosol)
   Genes: GenBank_L__aspartate_oxidase_Clo1313_3018

5. NAD+ phosphohydrolase, EC 3.6.1.22, 3.6.1.9
   NAD_c + H2O_c => AMP_c + Nicotinamide ribonucleotide c + 2 H plus c  (cytosol)
   Genes: GenBank_MazG_family_protein_Clo1313_0245